Pathway: Degradation of aromatic compounds - Podospora pseudopauciseta
KEGG pathway ppsp01220
Organism: Podospora pseudopauciseta (Eukaryotes > Fungi > Ascomycetes > Sordariomycetes)
Genes are placed on KEGG's reference pathway by orthology. The organism may not use every step.
Only part of this genome's gene assignments is listed here.
Class: Pathway map

Reactions
- Benzoate => 4-Hydroxybenzoate. Benzoate + [Reduced NADPH---hemoprotein reductase] + Oxygen <=> 4-Hydroxybenzoate + [Oxidized NADPH---hemoprotein reductase] + H2O (R01295, EC 1.14.14.92). Catalysed by benzoate 4-monooxygenase: QC763_207780.
- 2-Carboxy-2,5-dihydro-5-oxofuran-2-acetate => 2-Oxo-2,3-dihydrofuran-5-acetate. 2-Carboxy-2,5-dihydro-5-oxofuran-2-acetate <=> 2-Oxo-2,3-dihydrofuran-5-acetate + CO2 (R03470, EC 4.1.1.44). Catalysed by 4-carboxymuconolactone decarboxylase: QC763_001120.
- epsilon-Caprolactone => 6-Hydroxyhexanoic acid. epsilon-Caprolactone + H2O <=> 6-Hydroxyhexanoic acid (R03751, EC 3.1.1.17). Catalysed by gluconolactonase: QC763_122160.
- 6-Hydroxyhexanoic acid => Adipate semialdehyde. 6-Hydroxyhexanoic acid + NADP+ <=> Adipate semialdehyde + NADPH + H+ (R05231, EC 1.1.1.2). Catalysed by alcohol dehydrogenase (NADP+): QC763_311270.
- 1-Hydroxymethylnaphthalene => 1-Naphthaldehyde. 1-Hydroxymethylnaphthalene + NAD+ <=> 1-Naphthaldehyde + NADH + H+ (R06917, EC 1.1.1.1). Catalysed by S-(hydroxymethyl)glutathione dehydrogenase / alcohol dehydrogenase: FDH1_1 (QC763_202190); alcohol dehydrogenase, propanol-preferring: ADH1_1 (QC763_122350), ADH1_2 (QC763_307460).
- (2-Naphthyl)methanol => 2-Naphthaldehyde. (2-Naphthyl)methanol + NAD+ <=> 2-Naphthaldehyde + NADH + H+ (R06927, EC 1.1.1.1). Catalysed by S-(hydroxymethyl)glutathione dehydrogenase / alcohol dehydrogenase: FDH1_1; alcohol dehydrogenase, propanol-preferring: ADH1_1, ADH1_2.
